# Cardiolipin Biosynthesis CL(i-14:0/i-14:0/a-15:0/a-13:0)[rac] (PW594120)

Organism: Bos taurus
Category: Metabolic
Propagated by homology from PW402247

## Summary
Cardiolipin (CL) is an important component of the inner mitochondrial membrane where it constitutes about 20% of the total lipid composition. It is essential for the optimal function of numerous enzymes that are involved in mitochondrial energy metabolism (Wikipedia). Cardiolipin biosynthesis occurs mainly in the mitochondria, but there also exists an alternative synthesis route for CDP-diacylglycerol that takes place in the endoplasmic reticulum. This second route may supplement this pathway. All membrane-localized enzymes are coloured dark green in the image. First, dihydroxyacetone phosphate (or glycerone phosphate) from glycolysis is used by the cytosolic enzyme glycerol-3-phosphate dehydrogenase [NAD(+)] to synthesize sn-glycerol 3-phosphate. Second, the mitochondrial outer membrane enzyme glycerol-3-phosphate acyltransferase esterifies an acyl-group to the sn-1 position of sn-glycerol 3-phosphate to form 1-acyl-sn-glycerol 3-phosphate (lysophosphatidic acid or LPA). Third, the enzyme 1-acyl-sn-glycerol-3-phosphate acyltransferase converts LPA into phosphatidic acid (PA or 1,2-diacyl-sn-glycerol 3-phosphate) by esterifying an acyl-group to the sn-2 position of the glycerol backbone. PA is then transferred to the inner mitochondrial membrane to continue cardiolipin synthesis. Fourth, magnesium-dependent phosphatidate cytidylyltransferase catalyzes the conversion of PA into CDP-diacylglycerol. Fifth, CDP-diacylglycerol--glycerol-3-phosphate 3-phosphatidyltransferase synthesizes phosphatidylglycerophosphate (PGP). Sixth, phosphatidylglycerophosphatase and protein-tyrosine phosphatase dephosphorylates PGP to form phosphatidylglycerol (PG). Last, cardiolipin synthase catalyzes the synthesis of cardiolipin by transferring a phosphatidyl group from a second CDP-diacylglycerol to PG. It requires a divalent metal cation cofactor.

## Proteins
Glycerol-3-phosphate dehydrogenase [NAD(+)], cytoplasmic (GPD1, Q5EA88); Glycerol-3-phosphate dehydrogenase [NAD(+)], cytoplasmic (GPD1, Q2HJE6); Phosphatidate cytidylyltransferase 2 (CDS2, A0JNC1); CDP-diacylglycerol--glycerol-3-phosphate 3-phosphatidyltransferase, mitochondrial (PGS1, Q2KJ28); Glycerol-3-phosphate acyltransferase; 1-Acyl-sn-glycerol-3-phosphate acyltransferase epsilon; Phosphatidylglycerophosphatase and protein-tyrosine phosphatase 1; Cardiolipin synthase

## Genes in the diagram
GPAM, AGPAT4, PTPMT1, CRLS1

## Metabolites
CDP-DG(a-15:0/a-13:0); CDP-DG(i-14:0/i-14:0); Coenzyme A; Cytidine monophosphate; Cytidine triphosphate; Dihydroxyacetone phosphate; Glycerol 3-phosphate; Hydrogen Ion; Isotetradecanoyl-CoA; LysoPA(i-14:0/0:0); NAD; NADH; PA(i-14:0/i-14:0); PG(16:0/16:0); PGP(i-14:0/i-14:0); Phosphate; Pyrophosphate; Water

## Reactions among these elements
1. Dihydroxyacetone phosphate + NADH => Glycerol 3-phosphate + NAD; catalysed by Glycerol-3-phosphate dehydrogenase [NAD(+)], cytoplasmic (GPD1)
2. Isotetradecanoyl-CoA + Glycerol 3-phosphate => Coenzyme A + LysoPA(i-14:0/0:0); catalysed by Glycerol-3-phosphate acyltransferase
3. LysoPA(i-14:0/0:0) + Isotetradecanoyl-CoA => PA(i-14:0/i-14:0) + Coenzyme A; catalysed by 1-Acyl-sn-glycerol-3-phosphate acyltransferase epsilon
4. Cytidine triphosphate + PA(i-14:0/i-14:0) => Pyrophosphate + CDP-DG(i-14:0/i-14:0); catalysed by Phosphatidate cytidylyltransferase 2
5. CDP-DG(i-14:0/i-14:0) + Glycerol 3-phosphate => PGP(i-14:0/i-14:0) + Cytidine monophosphate; catalysed by CDP-diacylglycerol--glycerol-3-phosphate 3-phosphatidyltransferase, mitochondrial